KBase model GCF_000021285.1: Lipopolysaccharide Biosynthesis / Recycling
Organism: Thermosipho africanus TCF52B
10 reactions.
The model file names no subsystems; reactions are grouped by the subsystem or pathway that their identifiers have in BiGG, VMH, KEGG or MetaCyc, so a group may be only a fragment of its pathway.

1. LPS heptose kinase I (LPS core synthesis)
   ATP + heptosyl-heptosyl-kdo2-lipidA → ADP + 4 H+ + phospho-heptosyl-heptosyl-kdo2-lipidA  (cytosol)

2. heptosyltransferase III (LPS core synthesis)
   ADP-L-glycero-D-manno-heptose + phospho-heptosyl-heptosyl-kdo2-lipidA → ADP + heptosyl-phospho-heptosyl-heptosyl-kdo2-lipidA  (cytosol)

3. LPS heptose kinase II (LPS core synthesis)
   ATP + heptosyl-phospho-heptosyl-heptosyl-kdo2-lipidA → ADP + H+ + phospho-heptosyl-phospho-heptosyl-heptosyl-kdo2-lipidA  (cytosol)

4. 3-deoxy-D-manno-octulosonic acid transferase III (LPS core biosynthesis)
   CMP-KDO + phospho-heptosyl-phospho-heptosyl-heptosyl-kdo2-lipidA → CMP + H+ + kdo-phospho-heptosyl-phospho-heptosyl-heptosyl-kdo2-lipidA  (cytosol)

5. rhamnosyltransferase I (LPS core biosynthesis)
   4 H+ + dTDP-rhamnose + kdo-phospho-heptosyl-phospho-heptosyl-heptosyl-kdo2-lipidA → dTDP + inner core oligosaccharide lipid A  (cytosol)

6. glucosyltransferase I (LPS core synthesis)
   UDP-glucose + inner core oligosaccharide lipid A → UDP + 4 H+ + glucosyl-inner core oligosaccharide lipid A  (cytosol)

7. galactosyltransferase I (LPS core synthesis)
   UDP-glucose + glucosyl-inner core oligosaccharide lipid A → UDP + galactosyl-glucosyl-inner core oligosaccharide lipid A  (cytosol)

8. glucosyltransferase II (LPS core synthesis)
   UDP-glucose + galactosyl-glucosyl-inner core oligosaccharide lipid A → UDP + glucosyl-galactosyl-glucosyl-inner core oligosaccharide lipid A  (cytosol)

9. glucosyltransferase III (LPS core synthesis)
   UDP-glucose + glucosyl-galactosyl-glucosyl-inner core oligosaccharide lipid A → UDP + glucosyl-glucosyl-galactosyl-glucosyl-inner core oligosaccharide lipid A  (cytosol)

10. heptosyltransferase IV (LPS core synthesis)
   ADP-L-glycero-D-manno-heptose + glucosyl-glucosyl-galactosyl-glucosyl-inner core oligosaccharide lipid A → ADP + core oligosaccharide lipid A  (cytosol)